One subsystem of Path2Models BMID000000141190, a genome-scale metabolic model of Methanococcus maripaludis (strain C7 / ATCC BAA-1331): 3 reactions and 2 genes.
The model assigns no subsystems; reactions are grouped by the KEGG pathway of their KEGG reaction, so a group may be only a fragment of its pathway. Arrows are two-way because the pipeline did not curate directions.

- 3-methyl-2-oxobutanoate + L-glutamate <-> L-valine zwitterion + 2-oxoglutarate in the intracellular. L-Valine:2-oxoglutarate aminotransferase (EC 2.6.1.42, 2.6.1.6), encoded by MmarC7_1131 or MetaCyc_GHHL_1170_MONOMER.
- 2-oxoglutarate + L-isoleucine zwitterion <-> (S)-3-methyl-2-oxovalerate + L-glutamate in the intracellular. L-Isoleucine:2-oxoglutarate aminotransferase (EC 2.6.1.42, 2.6.1.67), encoded by MmarC7_1131 or MetaCyc_GHHL_1170_MONOMER.
- 4-methyl-2-oxopentanoate + L-glutamate <-> L-leucine zwitterion + 2-oxoglutarate in the intracellular. L-Leucine:2-oxoglutarate aminotransferase (EC 2.6.1.42, 2.6.1.6, 2.6.1.67), encoded by MmarC7_1131 or MetaCyc_GHHL_1170_MONOMER.

Genes: MmarC7_1131, MetaCyc_GHHL_1170_MONOMER

Subsystem: Glucosinolate biosynthesis